Pyrimidine Deoxyribonucleosides Degradation (SMP0646184)

Organism: Bacteroides sp. 1_1_30
Category: Metabolite Pathway / Metabolic
Propagated by homology from SMP0002075

Description:
The degradation of deoxycytidine starts with deoxycytidine being introduced into the cytosol through either a nupG or nupC symporter. Once inside, it can can be degrade through water,a hydrogen ion and a deoxycytidien deaminsa resultin in the release of a ammonium and a a deoxyuridine. The deoxyuridine is then degraded through a uracil phosphorylase resulting in the release of a deoxyribose 1-phosphate and a uracil. The degradation of thymidine starts with thymidine being introduced into the cytosol through either a nupG or nupC symporter. Thymidine is then degrades through a phosphorylase resulting in the release of a thymine and a deoxyribose 1-phosphate.